AGORA2 Pseudomonas aeruginosa UCBPP PA14: Sulfur metabolism
Organism: Pseudomonas aeruginosa UCBPP PA14
15 reactions and 41 genes.
Reactions are grouped by the subsystem they have in other AGORA2 strains.

- Menaquinol 8 + Phosphoadenosine phosphosulfate => 2 proton + Menaquinone 8 + adenosine 3,5-bismonophosphate(4-) + Sulfite in the cytoplasm. Adenosine phosphosulfate reductase (Menaquinol) (EC 1.8.4.8), encoded by 208963.12.3427_12.peg.
- alpha-D-Glucosyl-1,6-alpha-D-glucosyl-1,6-alpha-D-glucosyl-1,3-1-O- alkyl-2-O-acylglycerol + Phosphoadenosine phosphosulfate <=> 6-Sulfo-alpha-D-glucosyl-1,6-alpha-D-glucosyl-1,6-alpha-D-glucosyl- 1,3-1-O-alkyl-2-O-acylglycerol + proton + adenosine 3,5-bismonophosphate(4-) in the cytoplasm. 3-Phosphoadenylylsulfate:triglucosyl-1-O-alkyl-2-O-acylglycerol 6-sulfotransferase, encoded by WP_003093942.1.
- AMP + Flavin adenine dinucleotide oxidized + 2 proton + Sulfite <=> 5-adenylyl sulfate(2-) + Flavin adenine dinucleotide reduced in the cytoplasm. AMP,sulfite:(FAD) oxidoreductase (EC 1.8.99.2), encoded by PA14_RS14205 and PA14_RS14210.
- 5 proton + 3 Nicotinamide adenine dinucleotide phosphate - reduced + Sulfite => 3 Water + Hydrogen sulfide + 3 Nicotinamide adenine dinucleotide phosphate in the cytoplasm. sulfite reductase (NADPH2) (EC 1.8.1.2), encoded by 208963.12.3337_14.peg or 208963.12.857_14.peg.
- 2 Reduced glutathione + thiosulfate(2-) <=> Oxidized glutathione + Hydrogen sulfide + Sulfite in the cytoplasm. Thiosulfate thiol sulfurtransferase, encoded by WP_003098634.1 or PA14_RS21885 or PA14_RS10455 or PA14_RS15385.
- hydrogen cyanide + thiosulfate(2-) <=> proton + Sulfite + thiocyanate in the cytoplasm. Thiosulfate Sulfurtransferase (EC 2.8.1.1), encoded by PA14_RS03075.
- 2 Aryl thiol + Hydroperoxide <=> Water + alcohol + Oxidized thiol-containing reductant (R-S-S-R) in the cytoplasm. thiol-containing-reductant:hydroperoxide oxidoreductase, encoded by WP_003083605.1 or PA14_RS14815 or WP_003086262.1.
- Acetoacetate + Coenzyme M + Nicotinamide adenine dinucleotide phosphate <=> Carbon dioxide + Nicotinamide adenine dinucleotide phosphate - reduced + 2-(2-Oxopropylthio)ethanesulfonate in the cytoplasm. 2-mercaptoethanesulfonate,acetoacetate:NADP+ oxidoreductase, encoded by WP_003090421.1 or WP_003134313.1.
- Water + S-Methyl-3-phospho-1-thio-D-glycerate <=> proton + S-Methyl-1-thio-D-glycerate + hydrogenphosphate in the cytoplasm. S-Methyl-3-phospho-1-thio-D-glycerate phosphohydrolase, encoded by PA14_RS00330 or WP_003111503.1 or WP_003099532.1 or PA14_RS03170.
- hydrogenphosphate + Sulfoacetaldehyde => Acetyl phosphate + proton + Sulfite in the cytoplasm. Sulfoacetaldehyde acetyltransferase (EC 2.3.3.15), encoded by PA14_RS21975.
- ATP + GTP + Water + sulfate => 5-adenylyl sulfate(2-) + GDP + hydrogenphosphate + Diphosphate in the cytoplasm. Sulfate adenyltransferase (EC 2.7.7.4), encoded by PA14_RS23525 and (WP_003094311.1 or PA14_RS23530).
- 2-Oxoglutarate + O2 + Taurine => Aminoacetaldehyde + Carbon dioxide + proton + Sulfite + Succinate in the cytoplasm. Taurine dioxygenase (EC 1.14.11.17), encoded by PA14_RS14145 or PA14_RS05220.
- Reduced FMN + O2 + Taurine => Aminoacetaldehyde + FMN + Water + proton + Sulfite in the cytoplasm. FMN-dependent monooxygenase taurine, encoded by WP_003091910.1 or PA14_RS12425 or PA14_RS07825 or WP_003160432.1 or PA14_RS12435 or WP_003130942.1 or PA14_RS13940.
- Water + Phosphoadenosine phosphosulfate + Reduced thioredoxin => AMP + 2 proton + hydrogenphosphate + Sulfite + Oxidized thioredoxin in the cytoplasm. AMP,sulfite:thioredoxin-disulfide oxidoreductase(adenosine-5-phosphosulfate-forming) (EC 1.8.4.10), encoded by PA14_RS16975 and PA14_RS16975.
- proton + Nicotinamide adenine dinucleotide phosphate - reduced + Oxidized thioredoxin <=> Nicotinamide adenine dinucleotide phosphate + Reduced thioredoxin in the cytoplasm. Thioredoxin reductase (EC 1.8.1.9), encoded by WP_003093553.1 or PA14_RS21695 or PA14_RS18935 or WP_003110933.1 or PA14_RS11885 or PA14_RS12340 or PA14_RS04020.

Genes: PA14_RS14205, PA14_RS14210, 208963.12.3427_12.peg, WP_003083605.1, PA14_RS14815, WP_003086262.1, WP_003090421.1, WP_003134313.1, PA14_RS00330, WP_003111503.1, WP_003099532.1, PA14_RS03170, PA14_RS16975, PA14_RS21975, PA14_RS23525, WP_003094311.1, PA14_RS23530, 208963.12.3337_14.peg, 208963.12.857_14.peg, PA14_RS14145, PA14_RS05220, WP_003091910.1, PA14_RS12425, PA14_RS07825, WP_003160432.1, PA14_RS12435, WP_003130942.1, PA14_RS13940, WP_003093942.1, PA14_RS03075, WP_003093553.1, PA14_RS21695, PA14_RS18935, WP_003110933.1, PA14_RS11885, PA14_RS12340, PA14_RS04020, WP_003098634.1, PA14_RS21885, PA14_RS10455, PA14_RS15385